Lysine metabolism in Delftia acidovorans SPH 1
Subsystem of AGORA2 Delftia acidovorans SPH 1, a genome-scale metabolic model of Delftia acidovorans SPH 1, version 2.01. It holds 13 reactions and 15 genes.

- L-Aspartate 4-semialdehyde + Pyruvate <-> 4-hydroxy-tetrahydrodipicolinate + Water + proton in the cytosol. 4-hydroxy-tetrahydrodipicolinate synthase, encoded by 398578.5.3379.peg or 398578.5.5138.peg or 398578.5.5263.peg.
- 4-hydroxy-tetrahydrodipicolinate + proton + Nicotinamide adenine dinucleotide - reduced <-> Water + Nicotinamide adenine dinucleotide + 2,3,4,5-Tetrahydrodipicolinate in the cytosol. 4-hydroxy-tetrahydrodipicolinate reductase, encoded by 398578.5.6080.peg.
- 2,3-Dihydrodipicolinate + proton + Nicotinamide adenine dinucleotide phosphate - reduced <-> Nicotinamide adenine dinucleotide phosphate + 2,3,4,5-Tetrahydrodipicolinate in the cytosol. Dihydrodipicolinate reductase (NADPH), reversible (EC 1.3.1.26), no gene assigned.
- Water + Succinyl-CoA + 2,3,4,5-Tetrahydrodipicolinate -> Coenzyme A + N-Succinyl-2-L-amino-6-oxoheptanedioate in the cytosol. tetrahydrodipicolinate succinylase (EC 2.3.1.117), encoded by 398578.5.3651.peg.
- 2-Oxoglutarate + N-Succinyl-LL-2,6-diaminoheptanedioate <-> L-glutamate + N-Succinyl-2-L-amino-6-oxoheptanedioate in the cytosol. succinyldiaminopimelate transaminase (EC 2.6.1.17), encoded by 398578.5.3652_9.peg.
- 2-Oxoglutarate + N6-Acetyl-LL-2,6-diaminoheptanedioate <-> N Acetyl L 2 amino 6 oxopimelate + L-glutamate in the cytosol. Acetyl-L,L-diaminopimelate aminotransferase (EC 2.6.1.-), encoded by 398578.5.2515.peg.
- Water + Nicotinamide adenine dinucleotide + L-saccharopinate(1-) <-> L-allysine + L-glutamate + proton + Nicotinamide adenine dinucleotide - reduced in the cytosol. N6-(L-1,3-Dicarboxypropyl)-L-lysine:NAD+ oxidoreductase, encoded by g.1274.peg.5154.
- N2-Acetyl-L-aminoadipyl-delta-phosphate + Nicotinamide adenine dinucleotide phosphate - reduced -> N2-Acetyl-L-aminoadipate semialdehyde + Nicotinamide adenine dinucleotide phosphate + hydrogenphosphate in the cytosol. Lysine biosynthesis AAA pathway 2/AcetylCoA to Lysine, encoded by g.1274.peg.4686.
- Water + N6-Acetyl-LL-2,6-diaminoheptanedioate <-> LL-2,6-Diaminoheptanedioate + Acetate in the cytosol. N-acetyl-L,L-diaminopimelate deacetylase (EC 3.5.1.47), encoded by 398578.5.1484_17.peg.
- LL-2,6-Diaminoheptanedioate <-> meso-2,6-Diaminoheptanedioate in the cytosol. diaminopimelate epimerase (EC 5.1.1.7), encoded by 398578.5.2518.peg.
- meso-2,6-Diaminoheptanedioate + proton -> Carbon dioxide + L-lysine in the cytosol. diaminopimelate decarboxylase (EC 4.1.1.20), encoded by 398578.5.4342_21.peg.
- proton + L-lysine -> 1,5-Diaminopentane + Carbon dioxide in the cytosol. lysine decarboxylase (EC 4.1.1.18), encoded by g.1274.peg.2879.
- Water + N-Succinyl-LL-2,6-diaminoheptanedioate -> LL-2,6-Diaminoheptanedioate + Succinate in the cytosol. succinyl-diaminopimelate desuccinylase (EC 3.5.1.18), encoded by 398578.5.2130.peg or 398578.5.3649.peg.